SRR9220428.asm1 (Gibbons-Lab/2021_microbiome_course_data): Inorganic polyphosphates metabolism
Organism: an organism or community that the file does not name
3 reactions and 2 genes.
The model file names no subsystems; reactions are grouped by the subsystem or pathway that their identifiers have in BiGG, VMH, KEGG or MetaCyc, so a group may be only a fragment of its pathway.

- H2O + Diphosphate => 2 Phosphate + H+ in the cytosol. Inorganic diphosphatase, encoded by k141_1_89.
- 47 GDP + Polyphosphate 50 => 47 GTP + Inorganic triphosphate in the cytosol. Polyphosphate utilization  GDP dependent, encoded by k141_99_220.
- 47 ATP + Inorganic triphosphate <=> 47 ADP + Polyphosphate 50 in the cytosol. Polyphosphate kinase  PolyP synthesis, encoded by k141_99_220.